One subsystem of META-1 (Salb-GEM), a genome-scale metabolic model of Streptomyces albus J1074: 5 reactions and 7 genes.

reaction | equation | compartment | EC | gene rule | PMID
N-acetyl-1-D-myo-inositol-2-amino-2-deoxy-alpha-D-glucopyranoside deacetylase | 1-(2-acetamido-2-deoxy-alpha-D-glucopyranosyl)-1D-myo-inositol + H2O -> acetate + 1-(2-amino-2-deoxy-alpha-D-glucopyranosyl)-1D-myo-inositol | system | 3.5.1.103 | AGI88072.1 | -
L-cysteine : 1 D-myo-inositol 2-amino-2-deoxy-alpha-D-glucopyranoside ligase | ATP + 1-(2-amino-2-deoxy-alpha-D-glucopyranosyl)-1D-myo-inositol + L-cysteine -> AMP + deacetylmycothiol + diphosphate + H+ | system | 6.3.1.13 | AGI91480.1 | -
mycothiol synthase | acetyl-CoA + deacetylmycothiol -> coenzyme A + mycothiol + H+ | system | 2.3.1.189 | AGI89652.1 | -
inositol-3-phosphate synthase;inositol-1-phosphate synthase;1L-inositol 1-phosphate synthase;myo-inositol-3-monophosphate synthase | D-glucose-6-phosphate -> 1D-myo-inositol 3-monophosphate | system | 5.5.1.4 | AGI86790.1 or AGI89332.1 | -
D-inositol-3-phosphate glycosyltransferase | 1D-myo-inositol 3-monophosphate + UDP-N-acetyl-alpha-D-glucosamine -> 1-O-(2-acetamido-2-deoxy-alpha-D-glucopyranosyl)-1D-myo-inositol 3-phosphate + H+ + UDP | system | 2.4.1.250 | AGI89722.1 or AGI91070.1 | -

Genes: AGI89652.1, AGI88072.1, AGI91480.1, AGI89722.1, AGI91070.1, AGI86790.1, AGI89332.1

Subsystem: mycothiol biosynthesis